One subsystem of 2702.523 (emmamglass/bacterialvaginosis_interactions), a genome-scale metabolic model of Gardnerella vaginalis: 4 reactions and 11 genes.
The model file names no subsystems; reactions are grouped by the subsystem or pathway that their identifiers have in BiGG, VMH, KEGG or MetaCyc, so a group may be only a fragment of its pathway.
Gene identifiers with a prefix, such as azt:TSH58p_03810, appear to be sequence matches in KEGG and can belong to other species.

1. ATP:selenate adenylyltransferase, EC 2.7.7.4
   Selenate + ATP <-> PPi + Adenylylselenate  (cytosol)
   Genes: azt:TSH58p_03810 or rpe:RPE_1761 or abq:ABAZ39_06030 or pmob:HG718_01310 or gak:X907_0578

2. Hydrogen selenide:NADP+ oxidoreductase, EC 1.8.1.-, 1.8.1.9
   Selenite + 3 NADPH + 4 H+ <-> Selenide + 3 H2O + 3 NADP  (cytosol)
   Genes: gvg:HMPREF0421_20118 or tvo:TVG1183005 or cmr:Cycma_1744 or tsm:ASU32_13775

3. methaneselenol:NADP+ oxidoreductase, EC 1.8.1.9
   Methylselenic acid + 2 NADPH + 3 H+ <-> Methaneselenol + 2 H2O + 2 NADP  (cytosol)
   Genes: gvg:HMPREF0421_20118 or tvo:TVG1183005 or cmr:Cycma_1744 or tsm:ASU32_13775

4. 5-methyltetrahydropteroyltri-L-glutamate:L-selenohomocysteine Se-methyltransferase, EC 2.1.1.13, 2.1.1.14
   5-Methyltetrahydropteroyltri-L-glutamate + Selenohomocysteine <-> Tetrahydropteroyltri-L-glutamate + Selenomethionine  (cytosol)
   Genes: daa:AKL17_2636 or gvh:HMPREF9231_0819

Genes: azt:TSH58p_03810, rpe:RPE_1761, abq:ABAZ39_06030, pmob:HG718_01310, gak:X907_0578, gvg:HMPREF0421_20118, tvo:TVG1183005, cmr:Cycma_1744, tsm:ASU32_13775, daa:AKL17_2636, gvh:HMPREF9231_0819

Subsystem: Selenocompound metabolism